A KEGG organism pathway
Organism: Yersinia pseudotuberculosis IP 32953 (serotype 1) (Prokaryotes > Bacteria > Enterobacteria > Yersinia)
Derived from the reference map by orthology, which does not show that the pathway is active here.

[Reactions]
trans-3-Chloro-2-propene-1-ol => trans-3-Chloroallyl aldehyde. trans-3-Chloro-2-propene-1-ol + NAD+ <=> trans-3-Chloroallyl aldehyde + NADH + H+ (R05233, EC 1.1.1.1). Catalysed by S-(hydroxymethyl)glutathione dehydrogenase / alcohol dehydrogenase: BZ17_998; acetaldehyde dehydrogenase / alcohol dehydrogenase: adhE (BZ17_359); alcohol dehydrogenase: fucO (BZ17_2188).
cis-3-Chloro-2-propene-1-ol => cis-3-Chloroallyl aldehyde. cis-3-Chloro-2-propene-1-ol + NAD+ <=> cis-3-Chloroallyl aldehyde + NADH + H+ (R05234, EC 1.1.1.1). Catalysed by S-(hydroxymethyl)glutathione dehydrogenase / alcohol dehydrogenase: BZ17_998; acetaldehyde dehydrogenase / alcohol dehydrogenase: adhE; alcohol dehydrogenase: fucO.

Name of this pathway: Chloroalkane and chloroalkene degradation - Yersinia pseudotuberculosis IP 32953 (serotype 1)
KEGG pathway ypo00625
Class: Metabolism > Xenobiotics biodegradation and metabolism
